Exchange and demand reactions in Gardnerella vaginalis
Subsystem of 2702.498 (emmamglass/bacterialvaginosis_interactions), a genome-scale metabolic model of Gardnerella vaginalis. It holds 107 reactions.

Boundary reactions, extracellular, both ways: Cl-; Malonyl-CoA; hexadecanoyl-acp; Oxaloacetate; Selenate; Supraene; fructoselysine; Farnesyldiphosphate; Sulfate; Farnesylfarnesylgeraniol; UDP-N-acetylglucosamine; Co3+; L-met-L-ala; Selenocysteine; Tetrathionate; L-ala-L-his; Celloheptaose; Tetradecenoyl-CoA; L-Prolinylglycine; L-ala-L-gln; Sphinganine 1-phosphate; L-alanine-D-glutamate-meso-2,6-diaminoheptanedioate-D-alanine; 3MOP; Na+; Ca2+; dAMP; Mn2+; tetracosanoate; Quinolinate; 5-Methyltetrahydrofolate; Mg; Dethiobiotin; fe3; Ala-Ala; TPP; Selenite; FADH2; 3-Methyl-2-oxobutanoate; Catechol; 3-Oxalomalate; Citrate; L-ala-L-leu; K+; Acetyl-ACP; H2O; methymenaquinol 7; H+; Sulfite; L-Alanine; L-Arginine; L-Asparagine; L-Aspartate; L-Cysteine; L-Glutamine; L-Glutamate; Glycine; L-Histidine; L-Isoleucine; L-Leucine; L-Lysine; L-Methionine; L-Phenylalanine; L-Proline; L-Serine; L-Threonine; L-Tryptophan; L-Tyrosine; L-Valine; D-Glucose; Co2+; Fe2+; 4MOP; Cellotetraose; Putrescine; Succinate; PACT; Niacin; LL-2,6-Diaminopimelate; Citrulline; Prephenate; 4-Hydroxybutanoate; 2-Hydroxybutyrate; 5-10-Methylenetetrahydrofolate; Galactose; Dephospho-CoA; Sarcosine; Dihydropteroate; N-Acetyl-D-glucosamine1-phosphate; Phenylpropanoate; N-Acetylputrescine; NH3; Phosphopantetheine; Pantoate; FAD; 2-Dehydropantoate; octanoate; L-Malate; O2; 6-hydroxymethyl dihydropterin; N2.
Boundary reactions, cytosol, leaves the system: Biomass.
Boundary reactions, extracellular, leaves the system: 2-Oxoglutarate; Phosphate; Fumarate; (E)-Cinnamate; 1,3-Bisphospho-D-glycerate; Uracil.